One subsystem of AGORA2 Staphylococcus aureus subsp aureus VRS9, a genome-scale metabolic model of Staphylococcus aureus subsp aureus VRS9, version 2.01: 14 reactions and 13 genes.

- D-ribulose 5-phosphate(2-) -> 3,4-dihydroxy-2-butanone 4-phosphate + Formate + H+ in the cytosol. 3,4-Dihydroxy-2-butanone-4-phosphate synthase (EC 4.1.99.12), encoded by 1116222.3.1720_6.peg. MetaNetX MNXR26412.
- 4-(1-D-Ribitylamino)-5-aminouracil + 3,4-dihydroxy-2-butanone 4-phosphate -> 6,7-Dimethyl-8-(1-D-ribityl)lumazine + 2 H2O + phosphate in the cytosol. riboflavin synthase (EC 2.5.1.9), encoded by 1116222.3.1719_8.peg. MetaNetX MNXR82301.
- 2 6,7-Dimethyl-8-(1-D-ribityl)lumazine -> 4-(1-D-Ribitylamino)-5-aminouracil + Riboflavin in the cytosol. riboflavin synthase (EC 2.5.1.9), encoded by 1116222.3.1721_10.peg. MetaNetX MNXR84099.
- ATP + Riboflavin -> ADP + FMN + H+ in the cytosol. Riboflavin Kinase (EC 2.7.1.26), encoded by 1116222.3.1162_17_19.peg. KEGG R00549; MetaNetX MNXR103429.
- ATP + FMN + H+ -> FAD + Diphosphate in the cytosol. FMN Adenylyltransferase (EC 2.7.7.2), encoded by 1116222.3.1162_17_19.peg. Rhea 17240; KEGG R00161; MetaNetX MNXR95501.
- FMN + H+ + NADH -> Reduced FMN + NAD+ in the cytosol. FMN reductase (EC 1.5.1.29), encoded by MQQ_RS07140. MetaNetX MNXR69003.
- 2,5-Diamino-6-(ribosylamino)-4-(3H)-pyrimidinone 5-phosphate + H2O + H+ -> 5-Amino-6-(5-phosphoribosylamino)uracil + Ammonium in the cytosol. diaminohydroxyphosphoribosylaminopryrimidine deaminase (25drapp) (EC 3.5.4.26), encoded by 1116222.3.1722_2_5.peg.
- 5-Amino-6-(5-phosphoribosylamino)uracil + H+ + NADPH -> 5-Amino-6-(5-phosphoribitylamino)uracil + NADP+ in the cytosol. 5-amino-6-(5-phosphoribosylamino)uracil reductase (EC 1.1.1.193), encoded by 1116222.3.1722_2_5.peg. MetaNetX MNXR745.
- 5-Amino-6-(5-phosphoribitylamino)uracil + H2O -> 4-(1-D-Ribitylamino)-5-aminouracil + phosphate in the cytosol. pyrimidine phosphatase (EC 3.1.3.-), encoded by 1116222.3.859.peg. MetaNetX MNXR4352.
- 4 Fe2+ + 4 H+ + O2 -> 4 Fe3+ + 2 H2O in the cytosol. Ferroxidase (EC 1.16.3.1), encoded by MQQ_RS15940. MetaNetX MNXR2250.
- GTP + 3 H2O -> 2,5-Diamino-6-hydroxy-4-(5-phosphoribosylamino)-pyrimidine + Formate + 2 H+ + Diphosphate in the cytosol. GTP cyclohydrolase II (EC 3.5.4.25), encoded by 1116222.3.1720_6.peg. MetaNetX MNXR2835.
- 2,5-Diamino-6-hydroxy-4-(5-phosphoribosylamino)-pyrimidine + H2O + H+ -> 5-Amino-6-(5-phosphoribosylamino)uracil + Ammonium in the cytosol. diaminohydroxyphosphoribosylaminopyrimidine deaminase (EC 3.5.4.26), encoded by MQQ_RS14075 and MQQ_RS14075. MetaNetX MNXR82287.
- ATP + GTP -> AMP + Guanosine 3-diphosphate 5-triphosphate + H+ in the cytosol. GTP diphosphokinase (EC 2.7.6.5), encoded by MQQ_RS13425 or (MQQ_RS17725 or MQQ_RS10005). MetaNetX MNXR69192.
- H2O + NMN -> phosphate + N-Ribosylnicotinamide in the cytosol. 5-Nucleotidase (dTMP) (EC 3.1.3.35, 3.1.3.5, 3.1.3.89), encoded by MQQ_RS18940. MetaNetX MNXR15016.

Subsystem: Vitamin B2 metabolism